One subsystem of AGORA2 Streptococcus salivarius PS4, a genome-scale metabolic model of Streptococcus salivarius PS4, version 2.01: 11 reactions and 19 genes.

reaction | equation | compartment | EC | gene rule | PMID
Fucokinase | ATP + L-fucose -> ADP + L-Fucose 1-phosphate + H+ | cytosol | 2.7.1.52 | WP_004184003.1 or PS4_RS06070 | -
Hexokinase (D-Mannose:ATP) | ATP + D-Mannose -> ADP + H+ + D-Mannose 6-phosphate | cytosol | 2.7.1.1, 2.7.1.7 | - | -
Mannose-6-Phosphate Isomerase | D-Mannose 6-phosphate <-> D-Fructose 6-phosphate | cytosol | 5.3.1.8 | PS4_RS02265 or WP_002887985.1 | -
ADP:D-fructose-6-phosphate 1-phosphotransferase | ADP + D-Fructose 6-phosphate <-> AMP + D-Fructose 1,6-bisphosphate + H+ | cytosol | - | WP_037612910.1 or PS4_RS04600 | -
Alpha-galactosidase (EC 3.2.1.22) | H2O + mannotriose (beta-1,4) <-> D-Galactose + Melibiose | cytosol | 3.2.1.22 | PS4_RS02470 or WP_002888065.1 | -
salicylaldehyde:NAD+ oxidoreductase | H2O + NAD+ + Salicylaldehyde <-> 2 H+ + NADH + Salicylic acid, o-Hydroxybenzoic acid | cytosol | - | PS4_RS02010 or WP_002887890.1 | -
xylose isomerase | D-glucose <-> D-Fructose | cytosol | 5.3.1.5 | PS4_RS04100 or WP_004183808.1 | -
Hexokinase (D-Fructose:ATP) | ATP + D-Fructose -> ADP + D-Fructose 6-phosphate + H+ | cytosol | 2.7.1.1, 2.7.1.4 | PS4_RS08185 or WP_002889255.1 | -
Ketohexokinase | ATP + D-Fructose -> ADP + D-Fructose 1-phosphate + H+ | cytosol | 2.7.1.3 | PS4_RS09315 | -
D-Fructose 1-Phosphate D-Glyceraldehyde-3-Phosphate-Lyase | D-Fructose 1-phosphate <-> Dihydroxyacetone phosphate + D-Glyceraldehyde | cytosol | 4.1.2.13 | PS4_RS00845 | -
Triokinase | ATP + D-Glyceraldehyde -> ADP + Glyceraldehyde 3-phosphate + H+ | cytosol | 2.7.1.28 | WP_002889003.1 or PS4_RS07150 or PS4_RS09515 | -

Subsystem: Fructose and mannose metabolism